Saccharomyces cerevisiae-M-839.6428285154686 (SandraCastilloPriego/CarveFungi): Glycine, serine and threonine metabolism
Organism: Saccharomyces cerevisiae
24 reactions and 24 genes.
The model file names no subsystems; reactions are grouped by the subsystem or pathway that their identifiers have in BiGG, VMH, KEGG or MetaCyc, so a group may be only a fragment of its pathway.

reaction | equation | compartment | EC | gene rule | PMID
UF00849_M: 5.10-Methylenetetrahydrofolate:glycine hydroxymethyltransferase (2.1.2.1) | L-serine zwitterion + (6S)-5,6,7,8-tetrahydrofolate ⇌ glycine zwitterion + H2O + (6R)-5,10-methylenetetrahydrofolate(2-) | mitochondrion | 2.1.2.1 | NP_009822.4 | -
UF00758_M: glycine:lipoylprotein oxidoreductase (decarboxylating and acceptor-aminomethylating) (1.4.4.2) | glycine zwitterion + (R)-lipoamide → S-aminomethyldihydrolipoamide + CO2 | mitochondrion | 1.4.4.2 | NP_013914.1 | -
UF00851_M: S-aminomethyldihydrolipoylprotein:(6S)-tetrahydrofolate aminomethyltransferase (ammonia-forming) (2.1.2.10) | S-aminomethyldihydrolipoamide + (6S)-5,6,7,8-tetrahydrofolate + H+ → (R)-dihydrolipoamide + (6R)-5,10-methylenetetrahydrofolate(2-) + ammonium | mitochondrion | 2.1.2.10 | NP_010302.1 | -
UF00992_M: succinyl-CoA:glycine C-succinyltransferase (decarboxylating) (2.3.1.37) | glycine zwitterion + succinyl-CoA → 5-amino-4-oxopentanoate + CO2 + coenzyme A(4-) | mitochondrion | 2.3.1.37 | NP_010518.1 | -
UF01406_C: ATP:L-aspartate 4-phosphotransferase (2.7.2.4) | L-aspartate + ATP(4-) → 4-phosphonato-L-aspartic acid(2-) + ADP(3-) | cytosol | 2.7.2.4 | NP_010972.1 | -
UF00469_C: L-Aspartate-4-semialdehyde:NADP+ oxidoreductase (phosphorylating) (1.2.1.11) | 4-phosphonato-L-aspartic acid(2-) + H+ + NADPH(4-) → L-aspartic acid 4-semialdehyde betaine + NADP(3-) + phosphate | cytosol | 1.2.1.11 | NP_010442.3 | -
UF00118_C: L-homoserine:NADP+ oxidoreductase (1.1.1.3) | L-aspartic acid 4-semialdehyde betaine + H+ + NADPH(4-) → L-homoserine zwitterion + NADP(3-) | cytosol | 1.1.1.3 | NP_012673.3 | -
UF01336_C: ATP:L-homoserine O-phosphotransferase (2.7.1.39) | ATP(4-) + L-homoserine zwitterion → ADP(3-) + H+ + O-phosphonato-L-homoserine(2-) | cytosol | 2.7.1.39 | NP_011890.1 | -
UF02122_C: O-phospho-L-homoserine phosphate-lyase (adding water L-threonine-forming) (4.2.3.1) | H2O + O-phosphonato-L-homoserine(2-) → phosphate + L-threonine zwitterion | cytosol | 4.2.3.1 | NP_009982.1 | -
UF02131_C: L-threonine ammonia-lyase (4.3.1.17|4.3.1.19) | L-threonine zwitterion → 2-oxobutanoate + ammonium | cytosol | 4.3.1.17, 4.3.1.19 | NP_001018030.1 | -
UF00020_C: choline dehydrogenase (1.1.1.1) | choline + NADP(3-) → betaine aldehyde + H+ + NADPH(4-) | cytosol | 1.1.1.1 | NP_014032.1 or NP_009703.3 or NP_010113.1 or NP_011258.2 or NP_014555.1 | -
UF00119_C: L-Homoserine:NAD+ oxidoreductase (1.1.1.3) | L-aspartic acid 4-semialdehyde betaine + H+ + NADH(2-) → L-homoserine zwitterion + NAD(1-) | cytosol | 1.1.1.3 | NP_012673.3 | -
UF00019_C: choline dehydrogenase (1.1.1.1) | choline + NAD(1-) → betaine aldehyde + H+ + NADH(2-) | cytosol | 1.1.1.1 | NP_014032.1 or NP_009703.3 or NP_010113.1 or NP_011258.2 or NP_014555.1 | -
UF00282_C: 3-Phospho-D-glycerate:NAD+ 2-oxidoreductase (1.1.1.95) | 3-phosphonato-D-glycerate(3-) + NAD(1-) → 3-phosphonatooxypyruvate(3-) + H+ + NADH(2-) | cytosol | 1.1.1.95 | NP_011004.3 or NP_012191.1 | -
UF01227_C: 3-Phosphoserine:2-oxoglutarate aminotransferase (2.6.1.52) | 3-phosphonatooxypyruvate(3-) + L-glutamate → 2-oxoglutarate + O-phosphonato-L-serine | cytosol | 2.6.1.52 | NP_014827.3 | -
UF01633_C: O-phospho-L-serine phosphohydrolase (3.1.3.3) | H2O + O-phosphonato-L-serine → phosphate + L-serine zwitterion | cytosol | 3.1.3.3 | NP_011724.1 | -
UF00849_C: 5.10-Methylenetetrahydrofolate:glycine hydroxymethyltransferase (2.1.2.1) | L-serine zwitterion + (6S)-5,6,7,8-tetrahydrofolate ⇌ glycine zwitterion + H2O + (6R)-5,10-methylenetetrahydrofolate(2-) | cytosol | 2.1.2.1 | NP_013159.1 | -
UF01494_C: CDP-diacylglycerol:L-serine 3-phosphatidyltransferase (2.7.8.8) | CDP-diacylglycerol(2-) + L-serine zwitterion → CMP(2-) + H+ + 3-sn-phosphatidyl-L-serine(1-) | cytosol | 2.7.8.8 | - | -
UF02090_C: L-serine hydro-lyase [adding 1-C-(indol-3-yl)glycerol 3-phosphate L-tryptophan and glyceraldehyde-3-phosphate-forming] (4.2.1.20) | (1S,2R)-1-C-(indol-3-yl)glycerol 3-phosphate(2-) + L-serine zwitterion → D-glyceraldehyde 3-phosphate(2-) + H2O + L-tryptophan zwitterion | cytosol | 4.2.1.20 | NP_011489.1 | -
UF02091_C: L-serine hydro-lyase (adding homocysteine L-cystathionine-forming) (4.2.1.22) | L-homocysteine zwitterion + L-serine zwitterion → L-cystathionine dizwitterion + H2O | cytosol | 4.2.1.22 | NP_011671.3 | -
UF02143_C: L-cystathionine cysteine-lyase (deaminating 2-oxobutanoate-forming) (4.4.1.1) | L-cystathionine dizwitterion + H2O → 2-oxobutanoate + L-cysteine zwitterion + ammonium | cytosol | 4.4.1.1 | NP_009390.1 | -
UF02130_C: L-serine ammonia-lyase (4.3.1.17|4.3.1.19) | L-serine zwitterion → ammonium + pyruvate | cytosol | 4.3.1.17, 4.3.1.19 | NP_001018030.1 | -
UF02130_M: L-serine ammonia-lyase (4.3.1.17|4.3.1.19) | L-serine zwitterion → ammonium + pyruvate | mitochondrion | 4.3.1.17, 4.3.1.19 | NP_011009.1 or NP_001018030.1 | -
UF02131_M: L-threonine ammonia-lyase (4.3.1.17|4.3.1.19) | L-threonine zwitterion → 2-oxobutanoate + ammonium | mitochondrion | 4.3.1.17, 4.3.1.19 | NP_011009.1 or NP_001018030.1 | -